iAalg (maureencarey/paradigm): genome-scale metabolic model of an organism or community that the file does not name
File final_AalgeraePRA339.xml in the GitHub repository maureencarey/paradigm.

The model has 1014 reactions, 975 metabolites and 94 genes. Metabolites by compartment: cytoplasm 796, extracellular 178, lysosome 1.
The model file names no subsystems; reactions are grouped by the subsystem or pathway that their identifiers have in BiGG, VMH, KEGG or MetaCyc, so a group may be only a fragment of its pathway.

Subsystems (reactions, genes):
- Exchange and demand reactions: 178, 0
- Transport, extracellular: 79, 6
- Glycerophospholipid metabolism: 55, 7
- Transport: 55, 0
- Glycerolipid metabolism: 52, 0
- Transport, Inner Membrane: 46, 0
- Nucleotide Salvage Pathway: 45, 2
- Cofactor and Prosthetic Group Biosynthesis: 37, 16
- Cell Envelope Biosynthesis: 25, 0
- Fatty Acid Metabolism: 25, 0
- tRNA charging: 21, 1
- Glycolysis / Gluconeogenesis: 21, 6
- Reactions with no subsystem: 20, 0
- Lipopolysaccharide Biosynthesis / Recycling: 17, 0
- Alternate Carbon Metabolism: 15, 8
- Pentose phosphate pathway: 14, 1
- Phosphoglycerolipid metabolism: 14, 0
- Phospholipid Biosynthesis: 13, 0
- Fatty Acid Degradation: 13, 0
- Fatty acid biosynthesis: 12, 0
- Lipids: 12, 0
- Membrane Lipid Metabolism: 10, 0
- Fatty acid activation: 8, 0
- Peptide metabolism: 8, 0
- Nucleotides: 7, 4
- Oxidative Phosphorylation: 6, 0
- Lipid & Cell Wall Metabolism: 6, 0
- Fatty acid elongation: 6, 0
- Pyruvate metabolism: 5, 1
- Glycine and Serine Metabolism: 5, 0
- Purine metabolism: 5, 4
- Methylglyoxal Metabolism: 4, 1
- Sterol Biosynthesis: 4, 2
- Vitamins and Cofactor Biosynthesis: 4, 7
- Nucleotide Metabolism: 4, 0
- Cysteine Metabolism: 4, 0
- Purine and Pyrimidine Biosynthesis: 4, 0
- Pyrimidine metabolism: 4, 0
- Sterol Metabolism: 4, 0
- Sphingolipid metabolism: 4, 1
- Triacylglycerol degradation: 4, 0
- Glutamate metabolism: 3, 0
- Porphyrin and chlorophyll metabolism: 3, 3
- Vitamin B6 metabolism: 3, 0
- Glutathione metabolism: 3, 0
- Fructose and mannose metabolism: 3, 1
- Starch and sucrose metabolism: 3, 9
- Folate biosynthesis: 3, 0
- Inositol phosphate metabolism: 3, 5
- Inorganic Ion Transport and Metabolism: 3, 3
- Selenoamino acid metabolism: 3, 1
- NAD Metabolism: 3, 1
- Energy Metabolism: 3, 0
- Glycolysis / Gluconeogenesis;Carbon fixation: 3, 1
- Glycoprotein Metabolism: 3, 0
- Glycine, serine and threonine metabolism: 3, 1
- Retinol metabolism: 3, 0
- Biomass and maintenance functions: 2, 6
- Aminosugars metabolism: 2, 0
- Arabinose Metabolism: 2, 0
- ATP-driven transport: 2, 0
- Amino sugar and nucleotide sugar metabolism: 2, 0
- Tyrosine, Tryptophan, and Phenylalanine Metabolism: 2, 1
- Pentose and glucuronate interconversions: 2, 2
- Cholesterol metabolism: 2, 0
- Alanine and Aspartate Metabolism: 2, 0
- Quinone Biosynthesis: 2, 0
- One carbon pool by folate: 2, 0
- Arginine and proline metabolism: 2, 0
- Anaplerotic Reactions: 2, 0
- Carotenoid biosynthesis: 2, 0
- CoA Catabolism: 2, 0
- Taurine and hypotaurine metabolism: 2, 0
- Triacylglycerol biosynthesis: 2, 0
- Citric Acid Cycle: 2, 0
- Alternate Carbon: 1, 0
- Folate Metabolism: 1, 0
- Valine, leucine and isoleucine degradation: 1, 0
- Glycerolipid Synthesis: 1, 0
- Cofactor recycling: 1, 0
- Nitrogen metabolism: 1, 0
- ROS Detoxification: 1, 0
- Cofactor and Prosthetic Group Metabolism: 1, 0
- Riboflavin metabolism: 1, 0
- Xylose Metabolism: 1, 0
- Carbohydrates and related molecules: 1, 0
- Complex Alcohol Metabolism: 1, 0
- Methionine Metabolism: 1, 0
- Other Amino Acid Metabolism: 1, 0
- TCA cycle: 1, 0
- Phospholipid Metabolism: 1, 0
- Biotin metabolism: 1, 0
- Translation: 1, 0
- Thiamin Biosynthesis: 1, 0
- Aromatic Compound degradation: 1, 0
- Biosynthesis of unsaturated fatty acids: 1, 0
- N-Glycan biosynthesis: 1, 0
- Alternate Carbon, Butanediol Metabolism: 1, 0
- UREA CYCLE: 1, 1
- Peptidoglycan Metabolism: 1, 1
- TETRAHYDROBIOPTERIN METABOLISM: 1, 1
- Aromatic Acid Breakdown: 1, 1
- Citrate cycle (TCA cycle): 1, 4
- Asparagine metabolism: 1, 1
- Threonine and Lysine Metabolism: 1, 1
- Calvin cycle/Pentose phosphate pathway: 1, 1
- Pyruvate metabolism;Glyoxylate metabolism: 1, 0
- ORN transport: 1, 0
- Butanoate metabolism: 1, 0
- Amino acids and related molecules: 1, 0
- Fatty acid synthesis: 1, 0
- Biosynthesis of steroids: 1, 2
- Carbon fixation: 1, 0
- Phenylalanine, tyrosine and tryptophan biosynthesis: 1, 1
- Lysine metabolism: 1, 1
- Alanine and aspartate metabolism;Nitrogen metabolism: 1, 1
- Intracellular demand: 1, 0
- Transport, Lysosomal: 1, 0
- Vitamins & Cofactor Biosynthesis: 1, 0
- Pyridoxine Metabolism: 1, 0
- Phosphate and sulfur: 1, 0
- Secondary transporters: 1, 0
- ANDROGEN AND ESTROGEN SYNTHESIS AND METABOLISM: 1, 0
- Amino acid metabolism: Alanine, Aspartate and Glutamate metabolism: 1, 0
- Bile acid synthesis: 1, 0
- Nicotinate and nicotinamide metabolism: 1, 0
- Amino acid metabolism: Cysteine and Methionine metabolism: 1, 0
- Inositol Metabolism: 1, 0
- Transport, Peroxisomal: 1, 0
- Pyruvate metabolism;CO2 fixation: 1, 0

Biomass reaction generic_biomass: 0.1364 L-Alanine + 0.1349 L-Arginine + 0.6245 L-Asparagine + 0.2994 L-Aspartate + 60.01 ATP + 0.0674 L-Cysteine + 0.1353 L-Glutamine + 0.3505 L-Glutamate + 0.1827 Glycine + 0.1063 L-Histidine + 0.3566 L-Isoleucine + 0.3405 L-Leucine + 0.5124 L-Lysine + 0.1019 L-Methionine + 0.1823 L-Phenylalanine + 0.1085 L-Proline + 0.3055 L-Serine + 0.2045 L-Threonine + 0.02095 L-Tryptophan + 0.1379 L-Tyrosine + 0.203 L-Valine => 59.81 ADP + biomass + 59.81 H+ + 59.806 Phosphate

Biomass reaction protein aggregate reaction for biomass: 0.1364 L-Alanyl-tRNA(Ala) + 0.1349 L-Arginyl-tRNA(Arg) + 0.6245 L-Asparaginyl-tRNA(Asn) + 0.2994 L-Aspartyl-tRNA(Asp) + 0.0674 L-Cysteinyl-tRNA(Cys) + 0.1 N Formylmethionyl tRNA + 0.1353 L-Glutaminyl-tRNA(Gln) + 0.3505 L-Glutamyl-tRNA(Glu) + 0.1827 Glycyl-tRNA(Gly) + 0.1063 L-Histidyl-tRNA(His) + 0.3566 L-Isoleucyl-tRNA(Ile) + 0.3405 L-Leucyl-tRNA(Leu) + 0.5124 L-Lysine-tRNA (Lys) + 0.1019 L-Methionyl-tRNA (Met) + 0.1823 L-Phenylalanyl-tRNA(Phe) + 0.1085 L-Prolyl-tRNA(Pro) + 0.3055 L-Seryl-tRNA(Ser) + 0.2045 L-Threonyl-tRNA(Thr) + 0.02095 L-Tryptophanyl-tRNA(Trp) + 0.1379 L-Tyrosyl-tRNA(Tyr) + 0.203 L-Valyl-tRNA(Val) => protein